One subsystem of AGORA2 Bacillus cereus BAG1X2 1, a genome-scale metabolic model of Bacillus cereus BAG1X2 1, version 2.01: 15 reactions and 30 genes.

1. Lysine biosynthesis AAA pathway 2/AcetylCoA to Lysine
   N2-Acetyl-L-aminoadipyl-delta-phosphate + Nicotinamide adenine dinucleotide phosphate - reduced => N2-Acetyl-L-aminoadipate semialdehyde + Nicotinamide adenine dinucleotide phosphate + hydrogenphosphate  (cytosol)
   Genes: ICI_RS11030 or WP_016080543.1 or WP_016081670.1 or ICI_RS17955
   MetaNetX MNXR22677

2. N2-(D-1-carboxylethyl)-L-lysine:NADP+ oxidoreductase (L-lysine-forming)
   Water + Lysopine + Nicotinamide adenine dinucleotide phosphate <=> proton + L-lysine + Nicotinamide adenine dinucleotide phosphate - reduced + Pyruvate  (cytosol)
   Genes: WP_016081147.1 or WP_016083981.1 or ICI_RS00565 or ICI_RS19745 or ICI_RS14040 or WP_016080347.1

3. Lysine 2,3-aminomutase (EC 5.4.3.2)
   L-lysine <=> (3S)-3,6-Diaminohexanoate  (cytosol)
   Genes: ICI_RS10505 or WP_000902145.1
   MetaNetX MNXR3345

4. lysine decarboxylase, EC 4.1.1.18
   proton + L-lysine => 1,5-Diaminopentane + Carbon dioxide  (cytosol)
   Genes: WP_016079528.1 or ICI_RS18825 or WP_016080448.1
   MetaNetX MNXR3346

5. L-lysine:oxygen 6-oxidoreductase (deaminating)
   Water + L-lysine + O2 => L-allysine + Hydrogen peroxide + Ammonium  (cytosol)
   Genes: ICI_RS13305

6. 4-hydroxy-tetrahydrodipicolinate synthase
   L-Aspartate 4-semialdehyde + Pyruvate <=> 4-hydroxy-tetrahydrodipicolinate + Water + proton  (cytosol)
   Genes: 1053173.3.3678.peg

7. 4-hydroxy-tetrahydrodipicolinate reductase
   4-hydroxy-tetrahydrodipicolinate + proton + Nicotinamide adenine dinucleotide - reduced <=> Water + Nicotinamide adenine dinucleotide + 2,3,4,5-Tetrahydrodipicolinate  (cytosol)
   Genes: 1053173.3.1378.peg

8. L,L-diaminopimelate aminotransferase (irreversible)
   L-glutamate + Water + proton + 2,3,4,5-Tetrahydrodipicolinate => LL-2,6-Diaminoheptanedioate + 2-Oxoglutarate  (cytosol)
   Genes: 1053173.3.3878.peg

9. diaminopimelate epimerase, EC 5.1.1.7
   LL-2,6-Diaminoheptanedioate <=> meso-2,6-Diaminoheptanedioate  (cytosol)
   Genes: WP_016079863.1 or ICI_RS23755
   MetaNetX MNXR1432

10. diaminopimelate decarboxylase, EC 4.1.1.20
   meso-2,6-Diaminoheptanedioate + proton => Carbon dioxide + L-lysine  (cytosol)
   Genes: 1053173.3.2524_21.peg or 1053173.3.2940_21.peg
   MetaNetX MNXR1430

11. Acetyl-L,L-diaminopimelate aminotransferase, EC 2.6.1.-
   2-Oxoglutarate + N6-Acetyl-LL-2,6-diaminoheptanedioate <=> N Acetyl L 2 amino 6 oxopimelate + L-glutamate  (cytosol)
   Genes: 1053173.3.3877.peg
   MetaNetX MNXR36038

12. D-2,6-Diaminohexanoic acid 5,6-aminomutase
   D-lysine <=> 2,5-Diaminohexanoate  (cytosol)
   Genes: WP_000673245.1 or WP_000712942.1

13. N-acetyl-L,L-diaminopimelate deacetylase irreversible
   Water + N6-Acetyl-LL-2,6-diaminoheptanedioate => LL-2,6-Diaminoheptanedioate + Acetate  (cytosol)
   Genes: 1053173.3.4848_17.peg

14. D-Lysine:2-oxocarboxylate aminotransferase
   2-Oxocarboxylate + D-lysine <=> 6-amino-2-oxohexanoic acid + D-Amino acid + proton  (cytosol)
   Genes: WP_016079704.1 or WP_016081777.1

15. rxn01421
   2-oxoadipate(2-) + Nicotinamide adenine dinucleotide + Ammonium <=> 2-aminomuconate(2-) + Water + proton + Nicotinamide adenine dinucleotide - reduced  (cytosol)
   Genes: WP_000259556.1

Genes: 1053173.3.3878.peg, 1053173.3.1378.peg, 1053173.3.3678.peg, ICI_RS11030, WP_016080543.1, WP_016081670.1, ICI_RS17955, 1053173.3.3877.peg, WP_016081147.1, WP_016083981.1, ICI_RS00565, ICI_RS19745, ICI_RS14040, WP_016080347.1, WP_000673245.1, WP_000712942.1, 1053173.3.4848_17.peg, 1053173.3.2524_21.peg, 1053173.3.2940_21.peg, WP_016079863.1, ICI_RS23755, WP_016079704.1, WP_016081777.1, ICI_RS10505, WP_000902145.1, WP_016079528.1, ICI_RS18825, WP_016080448.1, ICI_RS13305, WP_000259556.1

Subsystem: Lysine metabolism